AGORA2 Parabacteroides goldsteinii DSM 19448 WAL 12034: Tryptophan metabolism
Organism: Parabacteroides goldsteinii DSM 19448 WAL 12034
8 reactions and 7 genes.
Reactions are grouped by the subsystem they have in other AGORA2 strains.

1. anthranilate synthase (ANS), EC 4.1.3.27
   chorismate + L-glutamine => anthranilate + L-glutamate + H+ + Pyruvate  (cytoplasm)
   Genes: HMPREF1535_RS13975 and HMPREF1535_RS13980

2. anthranilate phosphoribosyltransferase (ANPRT), EC 2.4.2.18
   anthranilate + 5-Phospho-alpha-D-ribose 1-diphosphate => Diphosphate + N-(5-Phospho-D-ribosyl)anthranilate  (cytoplasm)
   Genes: HMPREF1535_RS13970

3. phosphoribosylanthranilate isomerase (PRAI), EC 5.3.1.24
   N-(5-Phospho-D-ribosyl)anthranilate <=> 1-(2-Carboxyphenylamino)-1-deoxy-D-ribulose 5-phosphate  (cytoplasm)
   Genes: HMPREF1535_RS13960

4. indole-3-glycerol-phosphate synthase (IGPS), EC 4.1.1.48
   1-(2-Carboxyphenylamino)-1-deoxy-D-ribulose 5-phosphate + H+ => C-(3-Indolyl)-glycerol 3-phosphate + CO2 + H2O  (cytoplasm)
   Genes: HMPREF1535_RS13965

5. tryptophan synthase (indoleglycerol phosphate) (TRPS1), EC 4.2.1.20
   C-(3-Indolyl)-glycerol 3-phosphate + L-serine => Glyceraldehyde 3-phosphate + H2O + L-tryptophan  (cytoplasm)
   Genes: HMPREF1535_RS13955 and HMPREF1535_RS13985

6. (1S,2R)-1-C-(indol-3-yl)glycerol 3-phosphate (TRPS3r), EC 4.2.1.20
   C-(3-Indolyl)-glycerol 3-phosphate <=> Glyceraldehyde 3-phosphate + Indole  (cytoplasm)
   Genes: HMPREF1535_RS13985 and HMPREF1535_RS13955

7. tryptophan synthase (indole) (TRPS2), EC 4.2.1.122, 4.2.1.20
   Indole + L-serine => H2O + L-tryptophan  (cytoplasm)
   Genes: HMPREF1535_RS13955 and HMPREF1535_RS13985

8. anthranilate synthase 2 (ANS2), EC 4.1.3.27
   chorismate + Ammonium => anthranilate + H2O + H+ + Pyruvate  (cytoplasm)
   Genes: HMPREF1535_RS13975 and HMPREF1535_RS13980